gapfilled_cpd10516_c0 (C-CoMP-STC/GEM-mit1002): Purine metabolism
Organism: an organism or community that the file does not name
79 reactions and 54 genes.
The model file names no subsystems; reactions are grouped by the subsystem or pathway that their identifiers have in BiGG, VMH, KEGG or MetaCyc, so a group may be only a fragment of its pathway.

reaction | equation | compartment | EC | gene rule | PMID
XTP pyrophosphohydrolase | H2O + XTP → PPi + 2 H+ + XMP | cytosol | 3.6.1.-, 3.6.1.19, 3.6.1.66 | 916 | -
Xanthosine-5'-phosphate:L-glutamine amido-ligase (AMP-forming) | H2O + ATP + L-Glutamine + XMP → PPi + AMP + L-Glutamate + 3 H+ + GMP | cytosol | 6.3.5.2 | 2680 or 2680 | -
Guanosine 5'-monophosphate phosphohydrolase | H2O + GMP → Phosphate + Guanosine | cytosol | 3.1.3.5 | 684 or 849 or 498 | -
Guanosine ribohydrolase | H2O + Guanosine ⇌ D-Ribose + Guanine | cytosol | 3.2.2.1, 3.2.2.8 | 2886 | -
Xanthosine ribohydrolase | H2O + Xanthosine ⇌ D-Ribose + XAN | cytosol | 3.2.2.1, 3.2.2.8 | 2886 | -
Inosine ribohydrolase | H2O + Inosine ⇌ D-Ribose + HYXN | cytosol | 3.2.2.1, 3.2.2.2, 3.2.2.8 | 2886 | -
IMP:diphosphate phospho-D-ribosyltransferase | PRPP + HYXN → PPi + H+ + IMP | cytosol | 2.4.2.8 | 1584 | -
IMP:L-aspartate ligase (GDP-forming) | GTP + L-Aspartate + IMP → Phosphate + GDP + 2 H+ + Adenylosuccinate | cytosol | 6.3.4.4 | 516 | -
N6-(1,2-dicarboxyethyl)AMP AMP-lyase (fumarate-forming) | Adenylosuccinate ⇌ AMP + Fumarate | cytosol | 4.3.2.2 | 1750 or 1750 | -
1-(5'-Phosphoribosyl)-5-amino-4-(N-succinocarboxamide)-imidazole AMP-lyase | SAICAR ⇌ H+ + Fumarate + AICAR | cytosol | 4.3.2.2 | 1750 | -
1-(5'-Phosphoribosyl)-5-amino-4-imidazolecarboxamide:pyrophosphate phosphoribosyltransferase | PPi + H+ + AICAR ⇌ PRPP + 5-Amino-4-imidazolecarboxyamide | cytosol | 2.4.2.7 | 2569 | -
AMP:diphosphate phospho-D-ribosyltransferase | PRPP + Adenine → PPi + AMP + H+ | cytosol | 2.4.2.7, 2.4.2.8 | 2569 | -
5-phosphoribosylamine:diphosphate phospho-alpha-D-ribosyltransferase (glutamate-amidating) | H2O + L-Glutamine + PRPP → PPi + L-Glutamate + H+ + 5-Phosphoribosylamine | cytosol | 2.4.2.14 | 2439 | -
5-Phospho-D-ribosylamine:glycine ligase (ADP-forming) | ATP + Glycine + 5-Phosphoribosylamine → ADP + Phosphate + H+ + GAR | cytosol | 6.3.4.13 | 3840 | -
10-Formyltetrahydrofolate:5'-phosphoribosylglycinamide formyltransferase | 10-Formyltetrahydrofolate + GAR ⇌ H+ + Tetrahydrofolate + N-Formyl-GAR | cytosol | 2.1.2.2 | 2135 | -
10-Formyltetrahydrofolate:5'-phosphoribosyl-5-amino-4-imidazolecarboxamide formyltransferase | 10-Formyltetrahydrofolate + AICAR ⇌ Tetrahydrofolate + FAICAR | cytosol | 2.1.2.3 | 3838 | -
IMP 1,2-hydrolase (decyclizing) | H2O + IMP ⇌ FAICAR | cytosol | 2.1.2.3, 3.5.4.10 | 3838 | -
5'-Phosphoribosylformylglycinamide:L-glutamine amido-ligase (ADP-forming) | H2O + ATP + L-Glutamine + N-Formyl-GAR → ADP + Phosphate + L-Glutamate + H+ + 5'-Phosphoribosylformylglycinamidine | cytosol | 6.3.5.3 | 1000 and 1000 | -
2-(Formamido)-N1-(5-phosphoribosyl)acetamidine cyclo-ligase (ADP-forming) | ATP + 5'-Phosphoribosylformylglycinamidine → ADP + Phosphate + H+ + AIR | cytosol | 6.3.3.1 | 2134 | -
5-amino-1-(5-phospho-D-ribosyl)imidazole:carbon-dioxide ligase (ADP-forming) | ATP + H2CO3 + AIR → ADP + Phosphate + H+ + 5-phosphoribosyl-5-carboxyaminoimidazole | cytosol | 6.3.4.18 | 506 | -
5-carboxyamino-1-(5-phospho-D-ribosyl)imidazole carboxymutase | 5-phosphoribosyl-5-carboxyaminoimidazole ⇌ 5'-Phosphoribosyl-4-carboxy-5-aminoimidazole | cytosol | 5.4.99.18 | 505 | -
1-(5-Phosphoribosyl)-5-amino-4-carboxyimidazole:L-aspartate ligase (ADP-forming) | ATP + L-Aspartate + 5'-Phosphoribosyl-4-carboxy-5-aminoimidazole → ADP + Phosphate + H+ + SAICAR | cytosol | 6.3.2.6 | 2120 | -
GMP:diphosphate 5-phospho-alpha-D-ribosyltransferase | PRPP + Guanine → PPi + H+ + GMP | cytosol | 2.4.2.22, 2.4.2.7, 2.4.2.8 | 1584 | -
ATP:GMP phosphotransferase | ATP + H+ + GMP ⇌ ADP + GDP | cytosol | 2.7.4.8 | 101 | -
Inosine 5'-monophosphate phosphohydrolase | H2O + IMP → Phosphate + Inosine | cytosol | 3.1.3.5, 3.1.3.99 | 849 or 498 or 684 | -
IMP:NAD+ oxidoreductase | H2O + NAD + IMP ⇌ NADH + H+ + XMP | cytosol | 1.1.1.205 | 2681 | -
Xanthosine 5'-phosphate phosphohydrolase | H2O + XMP → Phosphate + Xanthosine | cytosol | 3.1.3.5 | 684 or 849 or 498 | -
hypoxanthine:NAD+ oxidoreductase | H2O + NAD + HYXN ⇌ NADH + H+ + XAN | cytosol | 1.17.1.4 | 1511 or 1511 or 1510 or 2831 | -
xanthine:NAD+ oxidoreductase | H2O + NAD + XAN → NADH + H+ + Urate | cytosol | 1.1.1.204, 1.17.1.4 | 2831 or (1510 and 1511 and 1511) | -
Urate:oxygen oxidoreductase | H2O + O2 + Urate → H2O2 + 5-Hydroxyisourate | cytosol | 1.7.3.3 | - | -
5-Hydroxyisourate amidohydrolase | H2O + 5-Hydroxyisourate → H+ + 5-Hydroxy-2-oxo-4-ureido-2,5-dihydro-1H-imidazole-5-carboxylate | cytosol | 3.5.2.17 | 1507 | -
5-hydroxy-2-oxo-4-ureido-2,5-dihydro-1H-imidazole-5-carboxylate carboxy-lyase [(S)-allantoin-forming] | H+ + 5-Hydroxy-2-oxo-4-ureido-2,5-dihydro-1H-imidazole-5-carboxylate → CO2 + (S)-(+)-allantoin | cytosol | 4.1.1.97 | 1508 | -
(S)(+)-Allantoin amidohydrolase | H2O + (S)-(+)-allantoin → H+ + Allantoate | cytosol | 3.5.2.5 | - | -
allantoate amidinohydrolase (decarboxylating) | H2O + 2 H+ + Allantoate ⇌ CO2 + NH3 + Ureidoglycine | cytosol | 3.5.3.9 | - | -
rxn04457 | 5-Hydroxy-2-oxo-4-ureido-2,5-dihydro-1H-imidazole-5-carboxylate → CO2 + (R)-Allantoin | cytosol | - | - | -
urate,NADH:oxygen oxidoreductase (5-hydroxyisourate forming) | NADH + O2 + H+ + Urate → H2O + NAD + 5-Hydroxyisourate | cytosol | 1.14.13.113 | - | -
Adenine aminohydrolase | H2O + H+ + Adenine ⇌ NH3 + HYXN | cytosol | 3.5.4.2 | - | -
inosine:phosphate alpha-D-ribosyltransferase | HYXN + Ribose 1-phosphate → Phosphate + Inosine | cytosol | 2.4.2.1, 2.4.2.15 | - | -
Guanine aminohydrolase | H2O + H+ + Guanine → NH3 + XAN | cytosol | 3.5.4.3 | 1506 | -
guanosine:phosphate alpha-D-ribosyltransferase | Guanine + Ribose 1-phosphate → Phosphate + Guanosine | cytosol | 2.4.2.1, 2.4.2.15 | - | -
ATP:AMP phosphotransferase | ATP + AMP + H+ ⇌ 2 ADP | cytosol | 2.7.4.3 | 2561 | -
ATP:GDP phosphotransferase | ATP + GDP ⇌ ADP + GTP | cytosol | 2.7.4.6 | 2695 | -
Adenosine 5'-monophosphate phosphohydrolase | H2O + AMP → Phosphate + Adenosine | cytosol | 3.1.3.5 | 684 or 3870 | -
Adenosine aminohydrolase | H2O + H+ + Adenosine → NH3 + Inosine | cytosol | 3.5.4.4 | 1516 or 2845 | -
Adenosine:phosphate alpha-D-ribosyltransferase | Phosphate + Adenosine ⇌ Adenine + Ribose 1-phosphate | cytosol | 2.4.2.1 | - | -
P1,P4-bis(5'-adenosyl)-tetraphosphate nucleotidebisphosphohydrolase | H2O + AppppA → 2 ADP | cytosol | 3.6.1.41 | 759 | -
GDP phosphohydrolase | H2O + GDP → Phosphate + 2 H+ + GMP | cytosol | 3.6.1.42, 3.6.1.5, 3.6.1.6 | 476 | -
ADPribose ribophosphohydrolase | H2O + ADPribose → AMP + 2 H+ + ribose-5-phosphate | cytosol | 3.6.1.-, 3.6.1.13, 3.6.1.21 | 651 or 1417 | -
2'-Deoxyadenosine 5'-diphosphate:oxidized-thioredoxin 2'-oxidoreductase | ADP + trdrd → H2O + dADP + trdox | cytosol | 1.17.4.1 | 2111 or 2110 | -
ATP:dAMP phosphotransferase | ATP + H+ + dAMP ⇌ ADP + dADP | cytosol | 2.7.4.11, 2.7.4.3 | 2561 | -
dATP:pyruvate 2-O-phosphotransferase | Pyruvate + dATP ⇌ Phosphoenolpyruvate + H+ + dADP | cytosol | 2.7.1.40 | 2326 | -
dGTP:pyruvate 2-O-phosphotransferase | Pyruvate + dGTP ⇌ Phosphoenolpyruvate + H+ + dGDP | cytosol | 2.7.1.40 | 2326 | -
ATP:(d)GMP phosphotransferase | ATP + H+ + dGMP ⇌ ADP + dGDP | cytosol | 2.7.4.12, 2.7.4.8 | 101 | -
ATP:dGDP phosphotransferase | ATP + dGDP ⇌ ADP + dGTP | cytosol | 2.7.4.6 | 2695 | -
dGTP triphosphohydrolase | H2O + dGTP ⇌ Deoxyguanosine + Triphosphate | cytosol | 3.1.5.1 | 2224 | -
2'-Deoxyguanosine 5'-triphosphate diphosphohydrolase | H2O + dGTP → PPi + 2 H+ + dGMP | cytosol | 3.6.1.-, 3.6.1.19 | 775 | -
2'-Deoxyguanosine 5'-monophosphate phosphohydrolase | H2O + dGMP → Phosphate + Deoxyguanosine | cytosol | 3.1.3.5 | 684 or 849 or 498 | -
ATP:dADP phosphotransferase | ATP + dADP ⇌ ADP + dATP | cytosol | 2.7.4.6 | 2695 | -
ATP:sulfate adenylyltransferase | ATP + Sulfate → PPi + APS | cytosol | 2.7.7.4 | 1235 or 1232 | -
ATP:adenylylsulfate 3'-phosphotransferase | ATP + APS → ADP + 3-phosphoadenylylsulfate + H+ | cytosol | 2.7.1.25 | 1234 | -
GTP:pyruvate 2-O-phosphotransferase | Pyruvate + GTP → GDP + Phosphoenolpyruvate + H+ | cytosol | 2.7.1.40 | 2326 | -
ATP:GTP 3'-diphosphotransferase | ATP + GTP → AMP + 2 H+ + Guanosine 5'-triphosphate,3'-diphosphate | cytosol | 2.7.6.5 | 103 or 774 | -
Guanosine 3'-diphosphate 5'-triphosphate 5'-phosphohydrolase | H2O + Guanosine 5'-triphosphate,3'-diphosphate → Phosphate + H+ + Guanosine 3',5'-bis(diphosphate) | cytosol | 3.6.1.11, 3.6.1.40 | 498 | -
guanosine-3',5'-bis(diphosphate) 3'-diphosphohydrolase | H2O + Guanosine 3',5'-bis(diphosphate) → PPi + GDP | cytosol | 3.1.7.2 | 103 | -
ATP diphosphate-lyase (cyclizing; 3',5'-cyclic-AMP-forming) | ATP → PPi + H+ + cAMP | cytosol | 4.6.1.1 | 404 or 2823 | -
Adenosine 3',5'-phosphate 5'-nucleotidohydrolase | H2O + cAMP ⇌ AMP + H+ | cytosol | 3.1.4.17, 3.1.4.53 | 653 | -
GTP phosphohydrolase (vesicle-releasing) | H2O + GTP → Phosphate + GDP + H+ | cytosol | 3.6.1.15, 3.6.1.5, 3.6.5.1 | 481 | -
2'-Deoxyadenosine 5'-monophosphate phosphohydrolase | H2O + dAMP → Phosphate + Deoxyadenosine | cytosol | 3.1.3.5 | 684 or 849 or 498 | -
Deoxyadenosine aminohydrolase | H2O + H+ + Deoxyadenosine → NH3 + Deoxyinosine | cytosol | 3.5.4.4 | 1516 or 2845 | -
GTP diphosphohydrolase (diphosphate-forming) | H2O + GTP → PPi + 2 H+ + GMP | cytosol | 3.6.1.19, 3.6.1.8 | 775 | -
2'-Deoxyguanosine 5'-diphosphate:oxidized-thioredoxin 2'-oxidoreductase | GDP + trdrd → H2O + dGDP + trdox | cytosol | 1.17.4.1 | 2127 or 500 or 1266 or 2111 or 2110 | -
ATP diphosphohydrolase (diphosphate-forming) | H2O + ATP → PPi + AMP + 2 H+ | cytosol | 3.6.1.8 | 775 | -
ATP:dIDP phosphotransferase | ATP + dIDP ⇌ ADP + dITP | cytosol | 2.7.4.6 | 2695 | -
2'-Deoxyinosine-5'-triphosphate pyrophosphohydrolase | H2O + dITP → PPi + 2 H+ + dIMP | cytosol | 3.6.1.-, 3.6.1.19 | 916 | -
(S)-ureidoglycolate amidohydrolase (decarboxylating) | H2O + 2 H+ + Ureidoglycolate → CO2 + 2 NH3 + Glyoxalate | cytosol | 3.5.1.116, 3.5.3.19 | - | -
adenosine 3'-phosphate phosphohydrolase | H2O + 3'-AMP → Phosphate + Adenosine | cytosol | 3.1.3.6 | - | -
Inosine 5'-triphosphate pyrophosphohydrolase | H2O + ITP → PPi + 2 H+ + IMP | cytosol | 3.6.1.-, 3.6.1.19, 3.6.1.8 | 916 | -
ATP:IDP phosphotransferase | ATP + IDP ⇌ ADP + ITP | cytosol | 2.7.4.6 | 2695 | -
ITP phosphohydrolase | H2O + ITP → Phosphate + H+ + IDP | cytosol | 3.6.1.-, 3.6.1.15, 3.6.1.5 | 3869 | -

Genes: 1584, 1750, 2569, 1511, 1510, 2831, 916, 653, 1234, 103, 2561, 684, 849, 498, 2326, 2680, 2886, 2439, 2695, 3870, 516, 2224, 759, 101, 2120, 476, 3838, 505, 651, 1417, 3840, 2111, 2110, 1235, 1232, 774, 404, 2823, 2134, 2681, 481, 775, 1000, 3869, 2127, 500, 1266, 1507, 1506, 506, 2135, 1516, 2845, 1508